Haemophilus influenzae Rd KW20 SEED model (ModelSEED/ProjectNotebooks): Pterin biosynthesis
Organism: Haemophilus influenzae Rd KW20
6 reactions and 2 genes.

reaction | equation | compartment | EC | gene rule | PMID
NADPH:6,7-dihydropteridine oxidoreductase | NADPH + H+ + Dihydrobiopterin <-> NADP + Tetrahydrobiopterin | cytosol | 1.5.1.34 | peg.1220 | -
NADH:6,7-dihydropteridine oxidoreductase | NADH + H+ + Dihydrobiopterin <-> NAD + Tetrahydrobiopterin | cytosol | 1.5.1.34 | peg.1220 | -
GTP 7,8-8,9-dihydrolase | H2O + GTP -> Formamidopyrimidine nucleoside triphosphate | cytosol | 3.5.4.16 | peg.1381 | -
Formamidopyrimidine nucleoside triphosphate 7,8-8,9-dihydrolase | H2O + Formamidopyrimidine nucleoside triphosphate <-> Formate + H+ + 2,5-Diaminopyrimidine nucleoside triphosphate | cytosol | 3.5.4.16 | peg.1381 | -
GTP 7,8-8,9-dihydrolase | 2,5-Diaminopyrimidine nucleoside triphosphate <-> 2,5-Diamino-6-(5'-triphosphoryl-3',4'-trihydroxy-2'-oxopentyl)- amino-4-oxopyrimidine | cytosol | 3.5.4.16 | peg.1381 | -
2-Amino-4-hydroxy-6-(erythro-1,2,3-trihydroxypropyl) | 2,5-Diamino-6-(5'-triphosphoryl-3',4'-trihydroxy-2'-oxopentyl)- amino-4-oxopyrimidine -> H2O + 7,8-Dihydroneopterin 3'-triphosphate | cytosol | 3.5.4.16 | peg.1381 | -